Probable phospholipid-transporting ATPase VB (gene ATP10B, UniProt O94823, HMDBP07298, locus 5q34); also called ATPase class V type 10B (part 19 of 22)

Organism: Homo sapiens

Associated metabolites:
PA(22:2(13Z,16Z)/20:4(5E,8Z,12Z,14Z)-OH(11R)); PA(22:2(13Z,16Z)/20:4(5Z,7E,11Z,14Z)-OH(9)); PA(22:2(13Z,16Z)/20:4(5Z,8Z,10E,14Z)-OH(12S)); PA(22:2(13Z,16Z)/20:4(5Z,8Z,11Z,13E)+=O(15)); PA(22:2(13Z,16Z)/20:4(5Z,8Z,11Z,13E)-OH(15S)); PA(22:2(13Z,16Z)/20:4(5Z,8Z,11Z,14Z)); PA(22:2(13Z,16Z)/20:4(5Z,8Z,11Z,14Z)-OH(16R)); PA(22:2(13Z,16Z)/20:4(5Z,8Z,11Z,14Z)-OH(17)); PA(22:2(13Z,16Z)/20:4(5Z,8Z,11Z,14Z)-OH(18R)); PA(22:2(13Z,16Z)/20:4(5Z,8Z,11Z,14Z)-OH(19S)); PA(22:2(13Z,16Z)/20:4(5Z,8Z,11Z,14Z)-OH(20)); PA(22:2(13Z,16Z)/20:4(6E,8Z,11Z,13E)-2OH(5S,15S)); PA(22:2(13Z,16Z)/20:4(6E,8Z,11Z,14Z)+=O(5)); PA(22:2(13Z,16Z)/20:4(6E,8Z,11Z,14Z)-OH(5S)); PA(22:2(13Z,16Z)/20:4(6Z,8E,10E,14Z)-2OH(5S,12R)); PA(22:2(13Z,16Z)/20:4(7E,9E,11Z,13E)-3OH(5S,6R,15S)); PA(22:2(13Z,16Z)/20:4(8Z,11Z,14Z,17Z)); PA(22:2(13Z,16Z)/20:4(8Z,11Z,14Z,17Z)-2OH(5S,6R)); PA(22:2(13Z,16Z)/20:5(5Z,8Z,10E,14Z,17Z)-OH(12)); PA(22:2(13Z,16Z)/20:5(5Z,8Z,11Z,14Z,16E)-OH(18)); PA(22:2(13Z,16Z)/20:5(5Z,8Z,11Z,14Z,16E)-OH(18R)); PA(22:2(13Z,16Z)/20:5(5Z,8Z,11Z,14Z,17Z)); PA(22:2(13Z,16Z)/20:5(6E,8Z,11Z,14Z,17Z)-OH(5)); PA(22:2(13Z,16Z)/20:5(7Z,9Z,11E,13E,17Z)-3OH(5,6,15)); PA(22:2(13Z,16Z)/22:0); PA(22:2(13Z,16Z)/22:1(13Z)); PA(22:2(13Z,16Z)/22:2(13Z,16Z)); PA(22:2(13Z,16Z)/22:4(7Z,10Z,13Z,16Z)); PA(22:2(13Z,16Z)/22:5(4Z,7Z,10Z,13Z,16Z)); PA(22:2(13Z,16Z)/22:5(4Z,7Z,10Z,13Z,19Z)-O(16,17)); PA(22:2(13Z,16Z)/22:5(7Z,10Z,13Z,16Z,19Z)); PA(22:2(13Z,16Z)/22:6(4Z,7Z,10Z,12E,16Z,19Z)-OH(14)); PA(22:2(13Z,16Z)/22:6(4Z,7Z,10Z,13E,15E,19Z)-OH(17)); PA(22:2(13Z,16Z)/22:6(4Z,7Z,10Z,13Z,16Z,19Z)); PA(22:2(13Z,16Z)/22:6(4Z,7Z,11E,13Z,15E,19Z)-2OH(10S,17)); PA(22:2(13Z,16Z)/22:6(4Z,8Z,10Z,13Z,16Z,19Z)-OH(7)); PA(22:2(13Z,16Z)/22:6(5Z,7Z,10Z,13Z,16Z,19Z)-OH(4)); PA(22:2(13Z,16Z)/22:6(5Z,8E,10Z,13Z,15E,19Z)-2OH(7S, 17S)); PA(22:2(13Z,16Z)/24:0); PA(22:2(13Z,16Z)/24:1(15Z)); PA(22:2(13Z,16Z)/5-iso PGF2VI); PA(22:2(13Z,16Z)/6 keto-PGF1alpha); PA(22:2(13Z,16Z)/LTE4); PA(22:2(13Z,16Z)/PGD1); PA(22:2(13Z,16Z)/PGD2); PA(22:2(13Z,16Z)/PGE1); PA(22:2(13Z,16Z)/PGE2); PA(22:2(13Z,16Z)/PGF1alpha); PA(22:2(13Z,16Z)/PGF2alpha); PA(22:2(13Z,16Z)/PGJ2); PA(22:2(13Z,16Z)/TXB2); PA(22:4(7Z,10Z,13Z,16Z)/14:0); PA(22:4(7Z,10Z,13Z,16Z)/14:1(9Z)); PA(22:4(7Z,10Z,13Z,16Z)/15:0); PA(22:4(7Z,10Z,13Z,16Z)/16:0); PA(22:4(7Z,10Z,13Z,16Z)/16:1(9Z)); PA(22:4(7Z,10Z,13Z,16Z)/18:0); PA(22:4(7Z,10Z,13Z,16Z)/18:1(11Z)); PA(22:4(7Z,10Z,13Z,16Z)/18:1(12Z)-2OH(9,10)); PA(22:4(7Z,10Z,13Z,16Z)/18:1(12Z)-O(9S,10R)); PA(22:4(7Z,10Z,13Z,16Z)/18:1(9Z)); PA(22:4(7Z,10Z,13Z,16Z)/18:1(9Z)-O(12,13)); PA(22:4(7Z,10Z,13Z,16Z)/18:2(10E,12Z)+=O(9)); PA(22:4(7Z,10Z,13Z,16Z)/18:2(9Z,11E)+=O(13)); PA(22:4(7Z,10Z,13Z,16Z)/18:2(9Z,12Z)); PA(22:4(7Z,10Z,13Z,16Z)/18:3(10,12,15)-OH(9)); PA(22:4(7Z,10Z,13Z,16Z)/18:3(6Z,9Z,12Z)); PA(22:4(7Z,10Z,13Z,16Z)/18:3(9,11,15)-OH(13)); PA(22:4(7Z,10Z,13Z,16Z)/18:3(9Z,12Z,15Z)); PA(22:4(7Z,10Z,13Z,16Z)/18:4(6Z,9Z,12Z,15Z)); PA(22:4(7Z,10Z,13Z,16Z)/20:0); PA(22:4(7Z,10Z,13Z,16Z)/20:1(11Z)); PA(22:4(7Z,10Z,13Z,16Z)/20:2(11Z,14Z)); PA(22:4(7Z,10Z,13Z,16Z)/20:3(5Z,11Z,14Z)-O(8,9)); PA(22:4(7Z,10Z,13Z,16Z)/20:3(5Z,8Z,11Z)); PA(22:4(7Z,10Z,13Z,16Z)/20:3(5Z,8Z,11Z)-O(14R,15S)); PA(22:4(7Z,10Z,13Z,16Z)/20:3(5Z,8Z,14Z)-O(11S,12R)); PA(22:4(7Z,10Z,13Z,16Z)/20:3(6,8,11)-OH(5)); PA(22:4(7Z,10Z,13Z,16Z)/20:3(8Z,11Z,14Z)); PA(22:4(7Z,10Z,13Z,16Z)/20:3(8Z,11Z,14Z)-2OH(5,6)); PA(22:4(7Z,10Z,13Z,16Z)/20:3(8Z,11Z,14Z)-O(5,6)); PA(22:4(7Z,10Z,13Z,16Z)/20:4(5E,8Z,12Z,14Z)-OH(11R)); PA(22:4(7Z,10Z,13Z,16Z)/20:4(5Z,7E,11Z,14Z)-OH(9)); PA(22:4(7Z,10Z,13Z,16Z)/20:4(5Z,8Z,10E,14Z)-OH(12S)); PA(22:4(7Z,10Z,13Z,16Z)/20:4(5Z,8Z,11Z,13E)+=O(15)); PA(22:4(7Z,10Z,13Z,16Z)/20:4(5Z,8Z,11Z,13E)-OH(15S)); PA(22:4(7Z,10Z,13Z,16Z)/20:4(5Z,8Z,11Z,14Z)); PA(22:4(7Z,10Z,13Z,16Z)/20:4(5Z,8Z,11Z,14Z)-OH(16R)); PA(22:4(7Z,10Z,13Z,16Z)/20:4(5Z,8Z,11Z,14Z)-OH(17)); PA(22:4(7Z,10Z,13Z,16Z)/20:4(5Z,8Z,11Z,14Z)-OH(18R)); PA(22:4(7Z,10Z,13Z,16Z)/20:4(5Z,8Z,11Z,14Z)-OH(19S)); PA(22:4(7Z,10Z,13Z,16Z)/20:4(5Z,8Z,11Z,14Z)-OH(20)); PA(22:4(7Z,10Z,13Z,16Z)/20:4(6E,8Z,11Z,13E)-2OH(5S,15S)); PA(22:4(7Z,10Z,13Z,16Z)/20:4(6E,8Z,11Z,14Z)+=O(5)); PA(22:4(7Z,10Z,13Z,16Z)/20:4(6E,8Z,11Z,14Z)-OH(5S)); PA(22:4(7Z,10Z,13Z,16Z)/20:4(6Z,8E,10E,14Z)-2OH(5S,12R)); PA(22:4(7Z,10Z,13Z,16Z)/20:4(7E,9E,11Z,13E)-3OH(5S,6R,15S)); PA(22:4(7Z,10Z,13Z,16Z)/20:4(8Z,11Z,14Z,17Z)); PA(22:4(7Z,10Z,13Z,16Z)/20:4(8Z,11Z,14Z,17Z)-2OH(5S,6R)); PA(22:4(7Z,10Z,13Z,16Z)/20:5(5Z,8Z,10E,14Z,17Z)-OH(12)); PA(22:4(7Z,10Z,13Z,16Z)/20:5(5Z,8Z,11Z,14Z,16E)-OH(18)); PA(22:4(7Z,10Z,13Z,16Z)/20:5(5Z,8Z,11Z,14Z,16E)-OH(18R)); PA(22:4(7Z,10Z,13Z,16Z)/20:5(5Z,8Z,11Z,14Z,17Z)); PA(22:4(7Z,10Z,13Z,16Z)/20:5(6E,8Z,11Z,14Z,17Z)-OH(5)); PA(22:4(7Z,10Z,13Z,16Z)/20:5(7Z,9Z,11E,13E,17Z)-3OH(5,6,15)); PA(22:4(7Z,10Z,13Z,16Z)/22:0); PA(22:4(7Z,10Z,13Z,16Z)/22:1(13Z)); PA(22:4(7Z,10Z,13Z,16Z)/22:2(13Z,16Z)); PA(22:4(7Z,10Z,13Z,16Z)/22:4(7Z,10Z,13Z,16Z)); PA(22:4(7Z,10Z,13Z,16Z)/22:5(4Z,7Z,10Z,13Z,16Z)); PA(22:4(7Z,10Z,13Z,16Z)/22:5(4Z,7Z,10Z,13Z,19Z)-O(16,17)); PA(22:4(7Z,10Z,13Z,16Z)/22:5(7Z,10Z,13Z,16Z,19Z)); PA(22:4(7Z,10Z,13Z,16Z)/22:6(4Z,7Z,10Z,12E,16Z,19Z)-OH(14)); PA(22:4(7Z,10Z,13Z,16Z)/22:6(4Z,7Z,10Z,13E,15E,19Z)-OH(17)); PA(22:4(7Z,10Z,13Z,16Z)/22:6(4Z,7Z,10Z,13Z,16Z,19Z)); PA(22:4(7Z,10Z,13Z,16Z)/22:6(4Z,7Z,11E,13Z,15E,19Z)-2OH(10S,17)); PA(22:4(7Z,10Z,13Z,16Z)/22:6(4Z,8Z,10Z,13Z,16Z,19Z)-OH(7)); PA(22:4(7Z,10Z,13Z,16Z)/22:6(5Z,7Z,10Z,13Z,16Z,19Z)-OH(4)); PA(22:4(7Z,10Z,13Z,16Z)/22:6(5Z,8E,10Z,13Z,15E,19Z)-2OH(7S, 17S)); PA(22:4(7Z,10Z,13Z,16Z)/24:0); PA(22:4(7Z,10Z,13Z,16Z)/24:1(15Z)); PA(22:4(7Z,10Z,13Z,16Z)/5-iso PGF2VI); PA(22:4(7Z,10Z,13Z,16Z)/6 keto-PGF1alpha); PA(22:4(7Z,10Z,13Z,16Z)/LTE4); PA(22:4(7Z,10Z,13Z,16Z)/PGD1); PA(22:4(7Z,10Z,13Z,16Z)/PGD2); PA(22:4(7Z,10Z,13Z,16Z)/PGE1); PA(22:4(7Z,10Z,13Z,16Z)/PGE2); PA(22:4(7Z,10Z,13Z,16Z)/PGF1alpha); PA(22:4(7Z,10Z,13Z,16Z)/PGF2alpha); PA(22:4(7Z,10Z,13Z,16Z)/PGJ2); PA(22:4(7Z,10Z,13Z,16Z)/TXB2); PA(22:5(4Z,7Z,10Z,13Z,16Z)/14:0); PA(22:5(4Z,7Z,10Z,13Z,16Z)/14:1(9Z)); PA(22:5(4Z,7Z,10Z,13Z,16Z)/15:0); PA(22:5(4Z,7Z,10Z,13Z,16Z)/16:0); PA(22:5(4Z,7Z,10Z,13Z,16Z)/16:1(9Z)); PA(22:5(4Z,7Z,10Z,13Z,16Z)/18:0); PA(22:5(4Z,7Z,10Z,13Z,16Z)/18:1(11Z)); PA(22:5(4Z,7Z,10Z,13Z,16Z)/18:1(12Z)-2OH(9,10)); PA(22:5(4Z,7Z,10Z,13Z,16Z)/18:1(12Z)-O(9S,10R)); PA(22:5(4Z,7Z,10Z,13Z,16Z)/18:1(9Z)); PA(22:5(4Z,7Z,10Z,13Z,16Z)/18:1(9Z)-O(12,13)); PA(22:5(4Z,7Z,10Z,13Z,16Z)/18:2(10E,12Z)+=O(9)); PA(22:5(4Z,7Z,10Z,13Z,16Z)/18:2(9Z,11E)+=O(13)); PA(22:5(4Z,7Z,10Z,13Z,16Z)/18:2(9Z,12Z)); PA(22:5(4Z,7Z,10Z,13Z,16Z)/18:3(10,12,15)-OH(9)); PA(22:5(4Z,7Z,10Z,13Z,16Z)/18:3(6Z,9Z,12Z)); PA(22:5(4Z,7Z,10Z,13Z,16Z)/18:3(9,11,15)-OH(13)); PA(22:5(4Z,7Z,10Z,13Z,16Z)/18:3(9Z,12Z,15Z)); PA(22:5(4Z,7Z,10Z,13Z,16Z)/18:4(6Z,9Z,12Z,15Z)); PA(22:5(4Z,7Z,10Z,13Z,16Z)/20:0); PA(22:5(4Z,7Z,10Z,13Z,16Z)/20:1(11Z)); PA(22:5(4Z,7Z,10Z,13Z,16Z)/20:2(11Z,14Z)); PA(22:5(4Z,7Z,10Z,13Z,16Z)/20:3(5Z,11Z,14Z)-O(8,9)); PA(22:5(4Z,7Z,10Z,13Z,16Z)/20:3(5Z,8Z,11Z)); PA(22:5(4Z,7Z,10Z,13Z,16Z)/20:3(5Z,8Z,11Z)-O(14R,15S)); PA(22:5(4Z,7Z,10Z,13Z,16Z)/20:3(5Z,8Z,14Z)-O(11S,12R)); PA(22:5(4Z,7Z,10Z,13Z,16Z)/20:3(6,8,11)-OH(5)); PA(22:5(4Z,7Z,10Z,13Z,16Z)/20:3(8Z,11Z,14Z)); PA(22:5(4Z,7Z,10Z,13Z,16Z)/20:3(8Z,11Z,14Z)-2OH(5,6)); PA(22:5(4Z,7Z,10Z,13Z,16Z)/20:3(8Z,11Z,14Z)-O(5,6)); PA(22:5(4Z,7Z,10Z,13Z,16Z)/20:4(5E,8Z,12Z,14Z)-OH(11R)); PA(22:5(4Z,7Z,10Z,13Z,16Z)/20:4(5Z,7E,11Z,14Z)-OH(9)); PA(22:5(4Z,7Z,10Z,13Z,16Z)/20:4(5Z,8Z,10E,14Z)-OH(12S)); PA(22:5(4Z,7Z,10Z,13Z,16Z)/20:4(5Z,8Z,11Z,13E)+=O(15)); PA(22:5(4Z,7Z,10Z,13Z,16Z)/20:4(5Z,8Z,11Z,13E)-OH(15S)); PA(22:5(4Z,7Z,10Z,13Z,16Z)/20:4(5Z,8Z,11Z,14Z)); PA(22:5(4Z,7Z,10Z,13Z,16Z)/20:4(5Z,8Z,11Z,14Z)-OH(16R)); PA(22:5(4Z,7Z,10Z,13Z,16Z)/20:4(5Z,8Z,11Z,14Z)-OH(18R)); PA(22:5(4Z,7Z,10Z,13Z,16Z)/20:4(5Z,8Z,11Z,14Z)-OH(19S)); PA(22:5(4Z,7Z,10Z,13Z,16Z)/20:4(5Z,8Z,11Z,14Z)-OH(20)); PA(22:5(4Z,7Z,10Z,13Z,16Z)/20:4(6E,8Z,11Z,13E)-2OH(5S,15S)); PA(22:5(4Z,7Z,10Z,13Z,16Z)/20:4(6E,8Z,11Z,14Z)+=O(5)); PA(22:5(4Z,7Z,10Z,13Z,16Z)/20:4(6E,8Z,11Z,14Z)-OH(5S)); PA(22:5(4Z,7Z,10Z,13Z,16Z)/20:4(6Z,8E,10E,14Z)-2OH(5S,12R)); PA(22:5(4Z,7Z,10Z,13Z,16Z)/20:4(7E,9E,11Z,13E)-3OH(5S,6R,15S)); PA(22:5(4Z,7Z,10Z,13Z,16Z)/20:4(8Z,11Z,14Z,17Z)); PA(22:5(4Z,7Z,10Z,13Z,16Z)/20:4(8Z,11Z,14Z,17Z)-2OH(5S,6R)); PA(22:5(4Z,7Z,10Z,13Z,16Z)/20:5(5Z,8Z,10E,14Z,17Z)-OH(12)); PA(22:5(4Z,7Z,10Z,13Z,16Z)/20:5(5Z,8Z,11Z,14Z,16E)-OH(18)); PA(22:5(4Z,7Z,10Z,13Z,16Z)/20:5(5Z,8Z,11Z,14Z,16E)-OH(18R)); PA(22:5(4Z,7Z,10Z,13Z,16Z)/20:5(5Z,8Z,11Z,14Z,17Z)); PA(22:5(4Z,7Z,10Z,13Z,16Z)/20:5(6E,8Z,11Z,14Z,17Z)-OH(5)); PA(22:5(4Z,7Z,10Z,13Z,16Z)/20:5(7Z,9Z,11E,13E,17Z)-3OH(5,6,15)); PA(22:5(4Z,7Z,10Z,13Z,16Z)/22:0); PA(22:5(4Z,7Z,10Z,13Z,16Z)/22:1(13Z)); PA(22:5(4Z,7Z,10Z,13Z,16Z)/22:2(13Z,16Z)); PA(22:5(4Z,7Z,10Z,13Z,16Z)/22:4(7Z,10Z,13Z,16Z)); PA(22:5(4Z,7Z,10Z,13Z,16Z)/22:5(4Z,7Z,10Z,13Z,16Z)); PA(22:5(4Z,7Z,10Z,13Z,16Z)/22:5(4Z,7Z,10Z,13Z,19Z)-O(16,17)); PA(22:5(4Z,7Z,10Z,13Z,16Z)/22:5(7Z,10Z,13Z,16Z,19Z)); PA(22:5(4Z,7Z,10Z,13Z,16Z)/22:6(4Z,7Z,10Z,12E,16Z,19Z)-OH(14)); PA(22:5(4Z,7Z,10Z,13Z,16Z)/22:6(4Z,7Z,10Z,13E,15E,19Z)-OH(17)); PA(22:5(4Z,7Z,10Z,13Z,16Z)/22:6(4Z,7Z,10Z,13Z,16Z,19Z)); PA(22:5(4Z,7Z,10Z,13Z,16Z)/22:6(4Z,7Z,11E,13Z,15E,19Z)-2OH(10S,17)); PA(22:5(4Z,7Z,10Z,13Z,16Z)/22:6(4Z,8Z,10Z,13Z,16Z,19Z)-OH(7)); PA(22:5(4Z,7Z,10Z,13Z,16Z)/22:6(5Z,7Z,10Z,13Z,16Z,19Z)-OH(4)); PA(22:5(4Z,7Z,10Z,13Z,16Z)/22:6(5Z,8E,10Z,13Z,15E,19Z)-2OH(7S, 17S)); PA(22:5(4Z,7Z,10Z,13Z,16Z)/24:0); PA(22:5(4Z,7Z,10Z,13Z,16Z)/24:1(15Z)); PA(22:5(4Z,7Z,10Z,13Z,16Z)/5-iso PGF2VI); PA(22:5(4Z,7Z,10Z,13Z,16Z)/6 keto-PGF1alpha); PA(22:5(4Z,7Z,10Z,13Z,16Z)/LTE4); PA(22:5(4Z,7Z,10Z,13Z,16Z)/PGD1); PA(22:5(4Z,7Z,10Z,13Z,16Z)/PGD2); PA(22:5(4Z,7Z,10Z,13Z,16Z)/PGE1); PA(22:5(4Z,7Z,10Z,13Z,16Z)/PGE2); PA(22:5(4Z,7Z,10Z,13Z,16Z)/PGF1alpha); PA(22:5(4Z,7Z,10Z,13Z,16Z)/PGF2alpha); PA(22:5(4Z,7Z,10Z,13Z,16Z)/PGJ2); PA(22:5(4Z,7Z,10Z,13Z,16Z)/TXB2); PA(22:5(4Z,7Z,10Z,13Z,19Z)-O(16,17)/10:0); PA(22:5(4Z,7Z,10Z,13Z,19Z)-O(16,17)/12:0); PA(22:5(4Z,7Z,10Z,13Z,19Z)-O(16,17)/13:0); PA(22:5(4Z,7Z,10Z,13Z,19Z)-O(16,17)/14:0); PA(22:5(4Z,7Z,10Z,13Z,19Z)-O(16,17)/14:1(9Z)); PA(22:5(4Z,7Z,10Z,13Z,19Z)-O(16,17)/15:0); PA(22:5(4Z,7Z,10Z,13Z,19Z)-O(16,17)/16:0); PA(22:5(4Z,7Z,10Z,13Z,19Z)-O(16,17)/16:1(9Z)); PA(22:5(4Z,7Z,10Z,13Z,19Z)-O(16,17)/17:0); PA(22:5(4Z,7Z,10Z,13Z,19Z)-O(16,17)/18:0); PA(22:5(4Z,7Z,10Z,13Z,19Z)-O(16,17)/18:1(11Z)); PA(22:5(4Z,7Z,10Z,13Z,19Z)-O(16,17)/18:1(9Z)); PA(22:5(4Z,7Z,10Z,13Z,19Z)-O(16,17)/18:2(9Z,11Z)); PA(22:5(4Z,7Z,10Z,13Z,19Z)-O(16,17)/18:2(9Z,12Z)); PA(22:5(4Z,7Z,10Z,13Z,19Z)-O(16,17)/18:3(6Z,9Z,12Z)); PA(22:5(4Z,7Z,10Z,13Z,19Z)-O(16,17)/18:3(9Z,12Z,15Z)); PA(22:5(4Z,7Z,10Z,13Z,19Z)-O(16,17)/18:4(6Z,9Z,12Z,15Z)); PA(22:5(4Z,7Z,10Z,13Z,19Z)-O(16,17)/19:0); PA(22:5(4Z,7Z,10Z,13Z,19Z)-O(16,17)/19:2(10Z,13Z)); PA(22:5(4Z,7Z,10Z,13Z,19Z)-O(16,17)/20:0); PA(22:5(4Z,7Z,10Z,13Z,19Z)-O(16,17)/20:1(11Z)); PA(22:5(4Z,7Z,10Z,13Z,19Z)-O(16,17)/20:2(11Z,14Z)); PA(22:5(4Z,7Z,10Z,13Z,19Z)-O(16,17)/20:3(5Z,8Z,11Z)); PA(22:5(4Z,7Z,10Z,13Z,19Z)-O(16,17)/20:3(8Z,11Z,14Z)); PA(22:5(4Z,7Z,10Z,13Z,19Z)-O(16,17)/20:4(5Z,8Z,11Z,14Z)); PA(22:5(4Z,7Z,10Z,13Z,19Z)-O(16,17)/20:4(8Z,11Z,14Z,17Z)); PA(22:5(4Z,7Z,10Z,13Z,19Z)-O(16,17)/20:5(5Z,8Z,11Z,14Z,17Z)); PA(22:5(4Z,7Z,10Z,13Z,19Z)-O(16,17)/21:0); PA(22:5(4Z,7Z,10Z,13Z,19Z)-O(16,17)/22:0); PA(22:5(4Z,7Z,10Z,13Z,19Z)-O(16,17)/22:1(13Z)); PA(22:5(4Z,7Z,10Z,13Z,19Z)-O(16,17)/22:2(13Z,16Z)); PA(22:5(4Z,7Z,10Z,13Z,19Z)-O(16,17)/22:4(7Z,10Z,13Z,16Z)); PA(22:5(4Z,7Z,10Z,13Z,19Z)-O(16,17)/22:5(4Z,7Z,10Z,13Z,16Z)); PA(22:5(4Z,7Z,10Z,13Z,19Z)-O(16,17)/22:5(7Z,10Z,13Z,16Z,19Z)); PA(22:5(4Z,7Z,10Z,13Z,19Z)-O(16,17)/22:6(4Z,7Z,10Z,13Z,16Z,19Z)); PA(22:5(4Z,7Z,10Z,13Z,19Z)-O(16,17)/24:0); PA(22:5(4Z,7Z,10Z,13Z,19Z)-O(16,17)/24:1(15Z)); PA(22:5(4Z,7Z,10Z,13Z,19Z)-O(16,17)/2:0); PA(22:5(4Z,7Z,10Z,13Z,19Z)-O(16,17)/8:0); PA(22:5(4Z,7Z,10Z,13Z,19Z)-O(16,17)/a-13:0); PA(22:5(4Z,7Z,10Z,13Z,19Z)-O(16,17)/a-15:0); PA(22:5(4Z,7Z,10Z,13Z,19Z)-O(16,17)/a-17:0); PA(22:5(4Z,7Z,10Z,13Z,19Z)-O(16,17)/a-21:0); PA(22:5(4Z,7Z,10Z,13Z,19Z)-O(16,17)/a-25:0); PA(22:5(4Z,7Z,10Z,13Z,19Z)-O(16,17)/i-12:0); PA(22:5(4Z,7Z,10Z,13Z,19Z)-O(16,17)/i-13:0); PA(22:5(4Z,7Z,10Z,13Z,19Z)-O(16,17)/i-14:0); PA(22:5(4Z,7Z,10Z,13Z,19Z)-O(16,17)/i-15:0); PA(22:5(4Z,7Z,10Z,13Z,19Z)-O(16,17)/i-16:0); PA(22:5(4Z,7Z,10Z,13Z,19Z)-O(16,17)/i-17:0); PA(22:5(4Z,7Z,10Z,13Z,19Z)-O(16,17)/i-18:0); PA(22:5(4Z,7Z,10Z,13Z,19Z)-O(16,17)/i-19:0); PA(22:5(4Z,7Z,10Z,13Z,19Z)-O(16,17)/i-20:0); PA(22:5(4Z,7Z,10Z,13Z,19Z)-O(16,17)/i-21:0); PA(22:5(4Z,7Z,10Z,13Z,19Z)-O(16,17)/i-22:0); PA(22:5(4Z,7Z,10Z,13Z,19Z)-O(16,17)/i-24:0); PA(22:5(4Z,7Z,10Z,13Z,19Z)-O(16,17)/P-16:0); PA(22:5(7Z,10Z,13Z,16Z,19Z)/14:0); PA(22:5(7Z,10Z,13Z,16Z,19Z)/14:1(9Z)); PA(22:5(7Z,10Z,13Z,16Z,19Z)/15:0); PA(22:5(7Z,10Z,13Z,16Z,19Z)/16:0); PA(22:5(7Z,10Z,13Z,16Z,19Z)/16:1(9Z)); PA(22:5(7Z,10Z,13Z,16Z,19Z)/18:0); PA(22:5(7Z,10Z,13Z,16Z,19Z)/18:1(11Z)); PA(22:5(7Z,10Z,13Z,16Z,19Z)/18:1(12Z)-2OH(9,10)); PA(22:5(7Z,10Z,13Z,16Z,19Z)/18:1(12Z)-O(9S,10R)); PA(22:5(7Z,10Z,13Z,16Z,19Z)/18:1(9Z)); PA(22:5(7Z,10Z,13Z,16Z,19Z)/18:1(9Z)-O(12,13)); PA(22:5(7Z,10Z,13Z,16Z,19Z)/18:2(10E,12Z)+=O(9)); PA(22:5(7Z,10Z,13Z,16Z,19Z)/18:2(9Z,11E)+=O(13)); PA(22:5(7Z,10Z,13Z,16Z,19Z)/18:2(9Z,12Z)); PA(22:5(7Z,10Z,13Z,16Z,19Z)/18:3(10,12,15)-OH(9)); PA(22:5(7Z,10Z,13Z,16Z,19Z)/18:3(6Z,9Z,12Z)); PA(22:5(7Z,10Z,13Z,16Z,19Z)/18:3(9,11,15)-OH(13)); PA(22:5(7Z,10Z,13Z,16Z,19Z)/18:3(9Z,12Z,15Z)); PA(22:5(7Z,10Z,13Z,16Z,19Z)/18:4(6Z,9Z,12Z,15Z)); PA(22:5(7Z,10Z,13Z,16Z,19Z)/20:0); PA(22:5(7Z,10Z,13Z,16Z,19Z)/20:1(11Z)); PA(22:5(7Z,10Z,13Z,16Z,19Z)/20:2(11Z,14Z)); PA(22:5(7Z,10Z,13Z,16Z,19Z)/20:3(5Z,11Z,14Z)-O(8,9)); PA(22:5(7Z,10Z,13Z,16Z,19Z)/20:3(5Z,8Z,11Z)); PA(22:5(7Z,10Z,13Z,16Z,19Z)/20:3(5Z,8Z,11Z)-O(14R,15S)); PA(22:5(7Z,10Z,13Z,16Z,19Z)/20:3(5Z,8Z,14Z)-O(11S,12R)); PA(22:5(7Z,10Z,13Z,16Z,19Z)/20:3(6,8,11)-OH(5)); PA(22:5(7Z,10Z,13Z,16Z,19Z)/20:3(8Z,11Z,14Z)); PA(22:5(7Z,10Z,13Z,16Z,19Z)/20:3(8Z,11Z,14Z)-2OH(5,6)); PA(22:5(7Z,10Z,13Z,16Z,19Z)/20:3(8Z,11Z,14Z)-O(5,6)); PA(22:5(7Z,10Z,13Z,16Z,19Z)/20:4(5E,8Z,12Z,14Z)-OH(11R)); PA(22:5(7Z,10Z,13Z,16Z,19Z)/20:4(5Z,7E,11Z,14Z)-OH(9)); PA(22:5(7Z,10Z,13Z,16Z,19Z)/20:4(5Z,8Z,10E,14Z)-OH(12S)); PA(22:5(7Z,10Z,13Z,16Z,19Z)/20:4(5Z,8Z,11Z,13E)+=O(15)); PA(22:5(7Z,10Z,13Z,16Z,19Z)/20:4(5Z,8Z,11Z,13E)-OH(15S)); PA(22:5(7Z,10Z,13Z,16Z,19Z)/20:4(5Z,8Z,11Z,14Z)); PA(22:5(7Z,10Z,13Z,16Z,19Z)/20:4(5Z,8Z,11Z,14Z)-OH(16R)); PA(22:5(7Z,10Z,13Z,16Z,19Z)/20:4(5Z,8Z,11Z,14Z)-OH(17)); PA(22:5(7Z,10Z,13Z,16Z,19Z)/20:4(5Z,8Z,11Z,14Z)-OH(18R)); PA(22:5(7Z,10Z,13Z,16Z,19Z)/20:4(5Z,8Z,11Z,14Z)-OH(19S)); PA(22:5(7Z,10Z,13Z,16Z,19Z)/20:4(5Z,8Z,11Z,14Z)-OH(20)); PA(22:5(7Z,10Z,13Z,16Z,19Z)/20:4(6E,8Z,11Z,13E)-2OH(5S,15S)); PA(22:5(7Z,10Z,13Z,16Z,19Z)/20:4(6E,8Z,11Z,14Z)+=O(5)); PA(22:5(7Z,10Z,13Z,16Z,19Z)/20:4(6E,8Z,11Z,14Z)-OH(5S)); PA(22:5(7Z,10Z,13Z,16Z,19Z)/20:4(6Z,8E,10E,14Z)-2OH(5S,12R)); PA(22:5(7Z,10Z,13Z,16Z,19Z)/20:4(7E,9E,11Z,13E)-3OH(5S,6R,15S)); PA(22:5(7Z,10Z,13Z,16Z,19Z)/20:4(8Z,11Z,14Z,17Z)); PA(22:5(7Z,10Z,13Z,16Z,19Z)/20:4(8Z,11Z,14Z,17Z)-2OH(5S,6R)); PA(22:5(7Z,10Z,13Z,16Z,19Z)/20:5(5Z,8Z,10E,14Z,17Z)-OH(12)); PA(22:5(7Z,10Z,13Z,16Z,19Z)/20:5(5Z,8Z,11Z,14Z,16E)-OH(18)); PA(22:5(7Z,10Z,13Z,16Z,19Z)/20:5(5Z,8Z,11Z,14Z,16E)-OH(18R)); PA(22:5(7Z,10Z,13Z,16Z,19Z)/20:5(5Z,8Z,11Z,14Z,17Z)); PA(22:5(7Z,10Z,13Z,16Z,19Z)/20:5(6E,8Z,11Z,14Z,17Z)-OH(5)); PA(22:5(7Z,10Z,13Z,16Z,19Z)/20:5(7Z,9Z,11E,13E,17Z)-3OH(5,6,15)); PA(22:5(7Z,10Z,13Z,16Z,19Z)/22:0); PA(22:5(7Z,10Z,13Z,16Z,19Z)/22:1(13Z)); PA(22:5(7Z,10Z,13Z,16Z,19Z)/22:2(13Z,16Z)); PA(22:5(7Z,10Z,13Z,16Z,19Z)/22:4(7Z,10Z,13Z,16Z)); PA(22:5(7Z,10Z,13Z,16Z,19Z)/22:5(4Z,7Z,10Z,13Z,16Z)); PA(22:5(7Z,10Z,13Z,16Z,19Z)/22:5(4Z,7Z,10Z,13Z,19Z)-O(16,17)); PA(22:5(7Z,10Z,13Z,16Z,19Z)/22:5(7Z,10Z,13Z,16Z,19Z)); PA(22:5(7Z,10Z,13Z,16Z,19Z)/22:6(4Z,7Z,10Z,12E,16Z,19Z)-OH(14)); PA(22:5(7Z,10Z,13Z,16Z,19Z)/22:6(4Z,7Z,10Z,13E,15E,19Z)-OH(17)); PA(22:5(7Z,10Z,13Z,16Z,19Z)/22:6(4Z,7Z,10Z,13Z,16Z,19Z)); PA(22:5(7Z,10Z,13Z,16Z,19Z)/22:6(4Z,7Z,11E,13Z,15E,19Z)-2OH(10S,17)); PA(22:5(7Z,10Z,13Z,16Z,19Z)/22:6(4Z,8Z,10Z,13Z,16Z,19Z)-OH(7)); PA(22:5(7Z,10Z,13Z,16Z,19Z)/22:6(5Z,7Z,10Z,13Z,16Z,19Z)-OH(4)); PA(22:5(7Z,10Z,13Z,16Z,19Z)/22:6(5Z,8E,10Z,13Z,15E,19Z)-2OH(7S, 17S)); PA(22:5(7Z,10Z,13Z,16Z,19Z)/24:0); PA(22:5(7Z,10Z,13Z,16Z,19Z)/24:1(15Z)); PA(22:5(7Z,10Z,13Z,16Z,19Z)/5-iso PGF2VI); PA(22:5(7Z,10Z,13Z,16Z,19Z)/6 keto-PGF1alpha); PA(22:5(7Z,10Z,13Z,16Z,19Z)/LTE4); PA(22:5(7Z,10Z,13Z,16Z,19Z)/PGD1); PA(22:5(7Z,10Z,13Z,16Z,19Z)/PGD2); PA(22:5(7Z,10Z,13Z,16Z,19Z)/PGE1); PA(22:5(7Z,10Z,13Z,16Z,19Z)/PGE2); PA(22:5(7Z,10Z,13Z,16Z,19Z)/PGF1alpha); PA(22:5(7Z,10Z,13Z,16Z,19Z)/PGF2alpha); PA(22:5(7Z,10Z,13Z,16Z,19Z)/PGJ2); PA(22:5(7Z,10Z,13Z,16Z,19Z)/TXB2); PA(22:6(4Z,7Z,10Z,12E,16Z,19Z)-OH(14)/10:0); PA(22:6(4Z,7Z,10Z,12E,16Z,19Z)-OH(14)/12:0); PA(22:6(4Z,7Z,10Z,12E,16Z,19Z)-OH(14)/13:0); PA(22:6(4Z,7Z,10Z,12E,16Z,19Z)-OH(14)/14:0); PA(22:6(4Z,7Z,10Z,12E,16Z,19Z)-OH(14)/14:1(9Z)); PA(22:6(4Z,7Z,10Z,12E,16Z,19Z)-OH(14)/15:0); PA(22:6(4Z,7Z,10Z,12E,16Z,19Z)-OH(14)/16:0); PA(22:6(4Z,7Z,10Z,12E,16Z,19Z)-OH(14)/16:1(9Z)); PA(22:6(4Z,7Z,10Z,12E,16Z,19Z)-OH(14)/17:0); PA(22:6(4Z,7Z,10Z,12E,16Z,19Z)-OH(14)/18:0); PA(22:6(4Z,7Z,10Z,12E,16Z,19Z)-OH(14)/18:1(11Z)); PA(22:6(4Z,7Z,10Z,12E,16Z,19Z)-OH(14)/18:1(9Z)); PA(22:6(4Z,7Z,10Z,12E,16Z,19Z)-OH(14)/18:2(9Z,11Z)); PA(22:6(4Z,7Z,10Z,12E,16Z,19Z)-OH(14)/18:2(9Z,12Z)); PA(22:6(4Z,7Z,10Z,12E,16Z,19Z)-OH(14)/18:3(6Z,9Z,12Z)); PA(22:6(4Z,7Z,10Z,12E,16Z,19Z)-OH(14)/18:3(9Z,12Z,15Z)); PA(22:6(4Z,7Z,10Z,12E,16Z,19Z)-OH(14)/18:4(6Z,9Z,12Z,15Z)); PA(22:6(4Z,7Z,10Z,12E,16Z,19Z)-OH(14)/19:0); PA(22:6(4Z,7Z,10Z,12E,16Z,19Z)-OH(14)/19:2(10Z,13Z)); PA(22:6(4Z,7Z,10Z,12E,16Z,19Z)-OH(14)/20:0); PA(22:6(4Z,7Z,10Z,12E,16Z,19Z)-OH(14)/20:1(11Z)); PA(22:6(4Z,7Z,10Z,12E,16Z,19Z)-OH(14)/20:3(5Z,8Z,11Z)); PA(22:6(4Z,7Z,10Z,12E,16Z,19Z)-OH(14)/20:3(8Z,11Z,14Z)); PA(22:6(4Z,7Z,10Z,12E,16Z,19Z)-OH(14)/20:4(5Z,8Z,11Z,14Z)); PA(22:6(4Z,7Z,10Z,12E,16Z,19Z)-OH(14)/20:4(8Z,11Z,14Z,17Z)); PA(22:6(4Z,7Z,10Z,12E,16Z,19Z)-OH(14)/20:5(5Z,8Z,11Z,14Z,17Z)); PA(22:6(4Z,7Z,10Z,12E,16Z,19Z)-OH(14)/21:0); PA(22:6(4Z,7Z,10Z,12E,16Z,19Z)-OH(14)/22:0); PA(22:6(4Z,7Z,10Z,12E,16Z,19Z)-OH(14)/22:1(13Z)); PA(22:6(4Z,7Z,10Z,12E,16Z,19Z)-OH(14)/22:2(13Z,16Z)); PA(22:6(4Z,7Z,10Z,12E,16Z,19Z)-OH(14)/22:4(7Z,10Z,13Z,16Z)); PA(22:6(4Z,7Z,10Z,12E,16Z,19Z)-OH(14)/22:5(4Z,7Z,10Z,13Z,16Z)); PA(22:6(4Z,7Z,10Z,12E,16Z,19Z)-OH(14)/22:5(7Z,10Z,13Z,16Z,19Z)); PA(22:6(4Z,7Z,10Z,12E,16Z,19Z)-OH(14)/22:6(4Z,7Z,10Z,13Z,16Z,19Z)); PA(22:6(4Z,7Z,10Z,12E,16Z,19Z)-OH(14)/24:0); PA(22:6(4Z,7Z,10Z,12E,16Z,19Z)-OH(14)/24:1(15Z)); PA(22:6(4Z,7Z,10Z,12E,16Z,19Z)-OH(14)/2:0); PA(22:6(4Z,7Z,10Z,12E,16Z,19Z)-OH(14)/8:0); PA(22:6(4Z,7Z,10Z,12E,16Z,19Z)-OH(14)/a-13:0); PA(22:6(4Z,7Z,10Z,12E,16Z,19Z)-OH(14)/a-15:0); PA(22:6(4Z,7Z,10Z,12E,16Z,19Z)-OH(14)/a-17:0); PA(22:6(4Z,7Z,10Z,12E,16Z,19Z)-OH(14)/a-21:0); PA(22:6(4Z,7Z,10Z,12E,16Z,19Z)-OH(14)/a-25:0); PA(22:6(4Z,7Z,10Z,12E,16Z,19Z)-OH(14)/i-12:0); PA(22:6(4Z,7Z,10Z,12E,16Z,19Z)-OH(14)/i-13:0); PA(22:6(4Z,7Z,10Z,12E,16Z,19Z)-OH(14)/i-14:0); PA(22:6(4Z,7Z,10Z,12E,16Z,19Z)-OH(14)/i-15:0); PA(22:6(4Z,7Z,10Z,12E,16Z,19Z)-OH(14)/i-16:0); PA(22:6(4Z,7Z,10Z,12E,16Z,19Z)-OH(14)/i-17:0); PA(22:6(4Z,7Z,10Z,12E,16Z,19Z)-OH(14)/i-18:0); PA(22:6(4Z,7Z,10Z,12E,16Z,19Z)-OH(14)/i-19:0); PA(22:6(4Z,7Z,10Z,12E,16Z,19Z)-OH(14)/i-20:0); PA(22:6(4Z,7Z,10Z,12E,16Z,19Z)-OH(14)/i-21:0); PA(22:6(4Z,7Z,10Z,12E,16Z,19Z)-OH(14)/i-22:0); PA(22:6(4Z,7Z,10Z,12E,16Z,19Z)-OH(14)/i-24:0); PA(22:6(4Z,7Z,10Z,12E,16Z,19Z)-OH(14)/P-16:0); PA(22:6(4Z,7Z,10Z,13E,15E,19Z)-OH(17)/10:0); PA(22:6(4Z,7Z,10Z,13E,15E,19Z)-OH(17)/12:0); PA(22:6(4Z,7Z,10Z,13E,15E,19Z)-OH(17)/13:0); PA(22:6(4Z,7Z,10Z,13E,15E,19Z)-OH(17)/14:0); PA(22:6(4Z,7Z,10Z,13E,15E,19Z)-OH(17)/14:1(9Z)); PA(22:6(4Z,7Z,10Z,13E,15E,19Z)-OH(17)/15:0); PA(22:6(4Z,7Z,10Z,13E,15E,19Z)-OH(17)/16:0); PA(22:6(4Z,7Z,10Z,13E,15E,19Z)-OH(17)/16:1(9Z)); PA(22:6(4Z,7Z,10Z,13E,15E,19Z)-OH(17)/17:0); PA(22:6(4Z,7Z,10Z,13E,15E,19Z)-OH(17)/18:0); PA(22:6(4Z,7Z,10Z,13E,15E,19Z)-OH(17)/18:1(11Z)); PA(22:6(4Z,7Z,10Z,13E,15E,19Z)-OH(17)/18:1(9Z)); PA(22:6(4Z,7Z,10Z,13E,15E,19Z)-OH(17)/18:2(9Z,11Z)); PA(22:6(4Z,7Z,10Z,13E,15E,19Z)-OH(17)/18:2(9Z,12Z)); PA(22:6(4Z,7Z,10Z,13E,15E,19Z)-OH(17)/18:3(6Z,9Z,12Z)); PA(22:6(4Z,7Z,10Z,13E,15E,19Z)-OH(17)/18:3(9Z,12Z,15Z)); PA(22:6(4Z,7Z,10Z,13E,15E,19Z)-OH(17)/18:4(6Z,9Z,12Z,15Z)); PA(22:6(4Z,7Z,10Z,13E,15E,19Z)-OH(17)/19:0); PA(22:6(4Z,7Z,10Z,13E,15E,19Z)-OH(17)/19:2(10Z,13Z)); PA(22:6(4Z,7Z,10Z,13E,15E,19Z)-OH(17)/20:0); PA(22:6(4Z,7Z,10Z,13E,15E,19Z)-OH(17)/20:1(11Z)); PA(22:6(4Z,7Z,10Z,13E,15E,19Z)-OH(17)/20:2(11Z,14Z)); PA(22:6(4Z,7Z,10Z,13E,15E,19Z)-OH(17)/20:3(5Z,8Z,11Z)); PA(22:6(4Z,7Z,10Z,13E,15E,19Z)-OH(17)/20:3(8Z,11Z,14Z)); PA(22:6(4Z,7Z,10Z,13E,15E,19Z)-OH(17)/20:4(5Z,8Z,11Z,14Z)); PA(22:6(4Z,7Z,10Z,13E,15E,19Z)-OH(17)/20:4(8Z,11Z,14Z,17Z)); PA(22:6(4Z,7Z,10Z,13E,15E,19Z)-OH(17)/20:5(5Z,8Z,11Z,14Z,17Z)); PA(22:6(4Z,7Z,10Z,13E,15E,19Z)-OH(17)/21:0); PA(22:6(4Z,7Z,10Z,13E,15E,19Z)-OH(17)/22:0); PA(22:6(4Z,7Z,10Z,13E,15E,19Z)-OH(17)/22:1(13Z)); PA(22:6(4Z,7Z,10Z,13E,15E,19Z)-OH(17)/22:2(13Z,16Z)); PA(22:6(4Z,7Z,10Z,13E,15E,19Z)-OH(17)/22:4(7Z,10Z,13Z,16Z)); PA(22:6(4Z,7Z,10Z,13E,15E,19Z)-OH(17)/22:5(4Z,7Z,10Z,13Z,16Z)); PA(22:6(4Z,7Z,10Z,13E,15E,19Z)-OH(17)/22:5(7Z,10Z,13Z,16Z,19Z)); PA(22:6(4Z,7Z,10Z,13E,15E,19Z)-OH(17)/22:6(4Z,7Z,10Z,13Z,16Z,19Z)); PA(22:6(4Z,7Z,10Z,13E,15E,19Z)-OH(17)/24:0); PA(22:6(4Z,7Z,10Z,13E,15E,19Z)-OH(17)/24:1(15Z)); PA(22:6(4Z,7Z,10Z,13E,15E,19Z)-OH(17)/2:0); PA(22:6(4Z,7Z,10Z,13E,15E,19Z)-OH(17)/8:0); PA(22:6(4Z,7Z,10Z,13E,15E,19Z)-OH(17)/a-13:0); PA(22:6(4Z,7Z,10Z,13E,15E,19Z)-OH(17)/a-15:0); PA(22:6(4Z,7Z,10Z,13E,15E,19Z)-OH(17)/a-17:0); PA(22:6(4Z,7Z,10Z,13E,15E,19Z)-OH(17)/a-21:0); PA(22:6(4Z,7Z,10Z,13E,15E,19Z)-OH(17)/a-25:0); PA(22:6(4Z,7Z,10Z,13E,15E,19Z)-OH(17)/i-12:0); PA(22:6(4Z,7Z,10Z,13E,15E,19Z)-OH(17)/i-13:0); PA(22:6(4Z,7Z,10Z,13E,15E,19Z)-OH(17)/i-14:0); PA(22:6(4Z,7Z,10Z,13E,15E,19Z)-OH(17)/i-15:0); PA(22:6(4Z,7Z,10Z,13E,15E,19Z)-OH(17)/i-16:0); PA(22:6(4Z,7Z,10Z,13E,15E,19Z)-OH(17)/i-17:0); PA(22:6(4Z,7Z,10Z,13E,15E,19Z)-OH(17)/i-18:0); PA(22:6(4Z,7Z,10Z,13E,15E,19Z)-OH(17)/i-19:0); PA(22:6(4Z,7Z,10Z,13E,15E,19Z)-OH(17)/i-20:0); PA(22:6(4Z,7Z,10Z,13E,15E,19Z)-OH(17)/i-21:0); PA(22:6(4Z,7Z,10Z,13E,15E,19Z)-OH(17)/i-22:0); PA(22:6(4Z,7Z,10Z,13E,15E,19Z)-OH(17)/i-24:0); PA(22:6(4Z,7Z,10Z,13E,15E,19Z)-OH(17)/P-16:0); PA(22:6(4Z,7Z,10Z,13Z,16Z,19Z)/14:0); PA(22:6(4Z,7Z,10Z,13Z,16Z,19Z)/14:1(9Z)); PA(22:6(4Z,7Z,10Z,13Z,16Z,19Z)/15:0); PA(22:6(4Z,7Z,10Z,13Z,16Z,19Z)/16:0); PA(22:6(4Z,7Z,10Z,13Z,16Z,19Z)/16:1(9Z)); PA(22:6(4Z,7Z,10Z,13Z,16Z,19Z)/18:0); PA(22:6(4Z,7Z,10Z,13Z,16Z,19Z)/18:1(11Z)); PA(22:6(4Z,7Z,10Z,13Z,16Z,19Z)/18:1(12Z)-2OH(9,10)); PA(22:6(4Z,7Z,10Z,13Z,16Z,19Z)/18:1(12Z)-O(9S,10R)); PA(22:6(4Z,7Z,10Z,13Z,16Z,19Z)/18:1(9Z)); PA(22:6(4Z,7Z,10Z,13Z,16Z,19Z)/18:1(9Z)-O(12,13)); PA(22:6(4Z,7Z,10Z,13Z,16Z,19Z)/18:2(10E,12Z)+=O(9)); PA(22:6(4Z,7Z,10Z,13Z,16Z,19Z)/18:2(9Z,11E)+=O(13)); PA(22:6(4Z,7Z,10Z,13Z,16Z,19Z)/18:2(9Z,12Z)); PA(22:6(4Z,7Z,10Z,13Z,16Z,19Z)/18:3(10,12,15)-OH(9)); PA(22:6(4Z,7Z,10Z,13Z,16Z,19Z)/18:3(6Z,9Z,12Z)); PA(22:6(4Z,7Z,10Z,13Z,16Z,19Z)/18:3(9,11,15)-OH(13))